One subsystem of 83554.74 (emmamglass/PATHGENN), a genome-scale metabolic model of Chlamydia psittaci: 16 reactions and 14 genes.
The model file names no subsystems; reactions are grouped by the subsystem or pathway that their identifiers have in BiGG, VMH, KEGG or MetaCyc, so a group may be only a fragment of its pathway.
The model names genes by KEGG entries, such as pth:PTH_0951. These are probably homologs, not this organism's own genes.

- Cobalt-precorrin 5B + S-Adenosyl-L-methionine <-> Cobalt-precorrin 6 + S-Adenosyl-homocysteine + H+ in the cytosol. S-Adenosyl-L-Methionine:Cobalt-Precorrin-5B (C1)-Methyltransferase (EC 2.1.1.195), encoded by pth:PTH_0951.
- L-Glutamate1-semialdehyde <-> 5-Aminolevulinate in the cytosol. (S)-4-Amino-5-oxopentanoate 4,5-aminomutase (EC 5.4.3.8), encoded by chp:CPSIT_0673.
- 2 5-Aminolevulinate -> Porphobilinogen + 2 H2O + H+ in the cytosol. 5-Aminolevulinate hydro-lyase(adding 5-aminolevulinate and (EC 4.2.1.24), encoded by chp:CPSIT_0001.
- H2O + 4 Porphobilinogen -> Hydroxymethylbilane + 4 NH3 in the cytosol. (4-[2-carboxyethyl]-3-[carboxymethyl]pyrrol-2-yl)methyltransferase (hydrolysing) (EC 2.5.1.61, 4.3.1.8), encoded by chp:CPSIT_0369.
- Hydroxymethylbilane <-> UroporphyrinogenIII + H2O in the cytosol. Hydroxymethylbilane hydro-lyase(cyclizing) (EC 4.2.1.75), encoded by chp:CPSIT_0249.
- 4 H+ + UroporphyrinogenIII -> 4 CO2 + CoproporphyrinogenIII in the cytosol. Uroporphyrinogen Iii Decarboxylase (EC 4.1.1.37), encoded by chb:G5O_0917.
- CoproporphyrinogenIII + 2 S-Adenosyl-L-methionine <-> ProtoporphyrinogenIX + 2 5'-Deoxyadenosine + 2 CO2 + 2 L-Methionine in the cytosol. Coproporphyrinogen-Iii:S-Adenosyl-L-Methionine Oxidoreductase(Decarboxylating) (EC 1.3.98.3, 1.3.99.22), encoded by chp:CPSIT_0926 or cab:CAB404.
- 3 O2 + 2 ProtoporphyrinogenIX <-> 2 Protoporphyrin + 6 H2O in the cytosol. Protoporphyrinogen Oxidase (Ppox) (EC 1.3.3.4), encoded by chp:CPSIT_0927.
- Fe2+ + Protoporphyrin <-> Heme + 2 H+ in the cytosol. FCLT (EC 4.99.1.1), encoded by chp:CPSIT_0154.
- Mg + H2O + ATP + Protoporphyrin <-> Mg-protoporphyrin IX + ADP + Phosphate + 3 H+ in the cytosol. Magnesium-protoporphyrin IX chelatase (EC 6.6.1.1), encoded by paut:Pdca_14000.
- Co2+ + Sirohydrochlorin <-> Cobalt-precorrin 2 + 2 H+ in the cytosol. Anaerobic Cobalt Chelatase (EC 4.99.1.3), encoded by kal:KALB_1452.
- Dimethylbenzimidazole + Nicotinate ribonucleotide <-> Niacin + alpha-Ribazole 5'-phosphate + H+ in the cytosol. CobT (EC 2.4.2.21), encoded by bpl:BURPS1106A_1037.
- UroporphyrinogenI + 4 H+ -> CoproporphyrinogenI + 4 CO2 in the cytosol. RXN-10642 (EC 4.1.1.37), encoded by chb:G5O_0917.
- NADPH + H+ + Divinylprotochlorophyllide -> NADP + Divinyl chlorophyllide a in the cytosol. RXN-5285 (EC 1.3.1.33), no gene assigned.
- Protochlorophyllide + H2O + ATP + H+ <-> Chlorophyllide + ADP + Phosphate in the cytosol. Atp-Dependent Ferredoxin:Protochlorophyllide-A 7,8-Oxidoreductase (EC 1.18.-.-, 1.3.7.7), encoded by plt:Plut_0217.
- 2 ADP + 2 Phosphate + Chlorophyllide + Oxidizedferredoxin -> 2 H2O + 2 ATP + Protochlorophyllide + Reducedferredoxin in the cytosol. Atp-Dependent Ferredoxin:Protochlorophyllide-A 7,8-Oxidoreductase, no gene assigned.

Genes: chp:CPSIT_0001, chp:CPSIT_0926, cab:CAB404, plt:Plut_0217, chp:CPSIT_0369, chp:CPSIT_0927, chp:CPSIT_0249, pth:PTH_0951, chp:CPSIT_0154, chp:CPSIT_0673, paut:Pdca_14000, kal:KALB_1452, bpl:BURPS1106A_1037, chb:G5O_0917

Subsystem: Porphyrin and chlorophyll metabolism